JX_bin_7_pep (JianfengLiu1/Biohydrogen_GEMs_iMeta): genome-scale metabolic model of an organism or community that the file does not name
File JX_bin_7_pep.xml in the GitHub repository JianfengLiu1/Biohydrogen_GEMs_iMeta.

The model has 1001 reactions, 712 metabolites and 370 genes. Metabolites by compartment: cytosol 512, extracellular space 137, periplasm 63.
The model file names no subsystems; reactions are grouped by the subsystem or pathway that their identifiers have in BiGG, VMH, KEGG or MetaCyc, so a group may be only a fragment of its pathway.

Subsystems (reactions, genes):
- Reactions with no subsystem: 144, 7
- Transport: 82, 67
- Nucleotide Salvage Pathway: 59, 28
- Alternate Carbon Metabolism: 57, 46
- Cell Envelope Biosynthesis: 41, 18
- Cofactor and Prosthetic Group Biosynthesis: 39, 25
- Transport, Inner Membrane: 36, 26
- Glycerophospholipid metabolism: 36, 9
- Transport, extracellular: 28, 15
- Amino Acid Metabolism: 27, 3
- Glycolysis / Gluconeogenesis: 21, 23
- Purine and Pyrimidine Biosynthesis: 20, 13
- Pyrimidine metabolism: 19, 5
- Transport, Outer Membrane Porin: 18, 0
- Arginine and proline metabolism: 17, 9
- Valine, leucine, and isoleucine metabolism: 16, 12
- Butanoate metabolism: 14, 6
- Pentose phosphate pathway: 13, 13
- Pyruvate metabolism: 12, 18
- Methionine Metabolism: 12, 6
- Threonine and Lysine Metabolism: 12, 7
- Inorganic Ion Transport and Metabolism: 12, 7
- Tyrosine, Tryptophan, and Phenylalanine Metabolism: 12, 11
- ATP-driven transport: 11, 14
- Histidine metabolism: 11, 7
- Folate Metabolism: 8, 7
- Metabolite Repair: 8, 2
- Citric Acid Cycle: 7, 6
- Nucleotide Metabolism: 7, 3
- Purine metabolism: 7, 3
- Alanine and Aspartate Metabolism: 7, 8
- Cofactor and Prosthetic Group Metabolism: 7, 5
- Fatty Acid Metabolism: 7, 0
- Transport of unknown mechanism: 6, 0
- Glycine and Serine Metabolism: 6, 6
- Starch and sucrose metabolism: 6, 2
- Membrane Lipid Metabolism: 5, 3
- Murein Biosynthesis: 5, 5
- Murein Recycling: 5, 1
- Stickland Reaction: 5, 3
- Oxidative Phosphorylation: 5, 6
- Fructose and mannose metabolism: 5, 4
- Amino acids and related molecules: 5, 4
- Fatty acid activation: 5, 3
- Glutamate metabolism: 5, 6
- Exchange and demand reactions: 4, 0
- Vitamins and Cofactor Biosynthesis: 4, 0
- Propanoate metabolism: 4, 2
- Glycine, serine and threonine metabolism: 4, 3
- Galactose metabolism: 4, 4
- Fatty acid synthesis: 4, 6
- Secondary transporters: 4, 3
- Phosphonate and phosphate metabolism: 4, 1
- Cysteine Metabolism: 3, 3
- Terpenoid backbone biosynthesis: 3, 3
- Anaplerotic Reactions: 3, 2
- PHAs Metabolism: 2, 0
- Nucleotides: 2, 1
- Glycerolipid metabolism: 2, 3
- Methylglyoxal Metabolism: 2, 3
- Ubiquinone and other terpenoid-quinone biosynthesis: 2, 0
- Nicotinate and nicotinamide metabolism: 2, 1
- Aromatic Compound degradation: 2, 0
- One carbon pool by folate: 2, 1
- Amino acid metabolism: Valine, Leucine and Isoleucine biosynthesis: 2, 1
- Channel-type facilitator: 2, 5
- Carbohydrates and related molecules: 2, 1
- Redox Metabolism: 2, 1
- Membrane bioenergetics: 2, 1
- NAD Metabolism: 2, 1
- Biomass and maintenance functions: 2, 1
- Nitrogen metabolism: 2, 0
- Valine, leucine and isoleucine degradation: 2, 1
- Thiamine metabolism: 2, 1
- Central Metabolism: 1, 1
- Aromatic Acid Breakdown: 1, 1
- Pentose and glucuronate interconversions: 1, 1
- Riboflavin metabolism: 1, 0
- Alternate Carbon, Butanediol Metabolism: 1, 2
- Purine metabolism (De novo): 1, 0
- Alternate Carbon and Nitrogen source, Amines and Polyamines Metabolism: 1, 0
- Phenylalanine, tyrosine and tryptophan biosynthesis: 1, 0
- ROS Detoxification: 1, 1
- Cell Envelope Biosynthesis, Cellulose Metabolism: 1, 0
- Transport, Outer Membrane: 1, 0
- Lysine biosynthesis: 1, 1
- Pyrimidine Biosynthesis: 1, 0
- Pyrimidine metabolism (De novo): 1, 0
- Alternate Carbon and Nitrogen source, D Amino acids Metabolism: 1, 0
- Fatty Acid Degradation: 1, 2
- Formaldehyde Metabolism: 1, 0
- Sulfur metabolism: 1, 0
- Iron uptake and metabolism: 1, 0
- Cholesterol metabolism: 1, 2
- Calvin cycle/Pentose phosphate pathway: 1, 0
- Glutathione metabolism: 1, 0
- Teichoic acid biosynthesis: 1, 1
- Lipids: 1, 5
- Fatty acid elongation: 1, 4
- Lipid Metabolism: 1, 1
- Oxidoreduction of electron transfer metabolites: 1, 3
- Other: 1, 0
- TCA cycle: 1, 1
- Nucleotides and nucleic acids: 1, 1
- Tryptophan metabolism: 1, 2
- Aminosugar metabolism: 1, 1
- Cell Wall/Membrane/Envelope Metabolism: 1, 1
- Amino sugar and nucleotide sugar metabolism: 1, 0

Biomass reaction Biomass reaction: 0.000223 10-Formyltetrahydrofolate + 0.513689 L-Alanine + 0.000223 S-Adenosyl-L-methionine + 0.295792 L-Arginine + 0.241055 L-Asparagine + 0.241055 L-Aspartate + 54.1248 ATP + 0.005205 Calcium + 0.005205 Chloride + 0.000576 Coenzyme A + 0.0001 Co2+ + 0.133508 CTP + 0.000709 Copper + 0.09158 L-Cysteine + 0.026166 DATP + 0.027017 DCTP + 0.027017 DGTP + 0.026166 DTTP + 0.000223 Flavin adenine dinucleotide oxidized + 0.006715 Fe2+ + 0.007808 Iron (Fe3+) + 0.26316 L-Glutamine + 0.26316 L-Glutamate + 0.612638 Glycine + 0.215096 GTP + 48.6015 H2O + 0.094738 L-Histidine + 0.290529 L-Isoleucine + 0.195193 Potassium + 0.450531 L-Leucine + 0.343161 L-Lysine + 0.153686 L-Methionine + 0.008675 Magnesium + 0.000223 5,10-Methylenetetrahydrofolate + 0.000691 Manganese + 0.0001 Menaquinol 8 + 0.001831 Nicotinamide adenine dinucleotide + 0.000447 Nicotinamide adenine dinucleotide phosphate + 0.185265 L-Phenylalanine + 0.221055 L-Proline + 0.000223 Pyridoxal 5'-phosphate + 0.000223 Riboflavin C17H20N4O6 + 0.215792 L-Serine + 0.004338 Sulfate + 0.000223 5,6,7,8-Tetrahydrofolate + 0.000223 Thiamine diphosphate + 0.253687 L-Threonine + 0.056843 L-Tryptophan + 0.137896 L-Tyrosine + 0.1 Undecaprenyl-diphospho-N-acetylmuramoyl-(N-acetylglucosamine)-L-ala-D-glu-meso-2,6-diaminopimeloyl-D-ala-D-ala + 0.144104 UTP + 0.423162 L-Valine + 0.000341 Zinc => 53.95 ADP + 53.95 H+ + 53.9457 Phosphate + 0.773903 Diphosphate